# Cardiolipin Biosynthesis CL(20:4(5Z,8Z,11Z,14Z)/22:6(4Z,7Z,10Z,13Z,16Z,19Z)/20:3(11Z,14Z,17Z)/22:6(4Z,7Z,10Z,13Z,16Z,19Z)) (SMP0343879)

Organism: Mus musculus
Category: Metabolite Pathway / Metabolic

## Description
Cardiolipin (CL) is an important component of the inner mitochondrial membrane where it constitutes about 20% of the total lipid composition. It is essential for the optimal function of numerous enzymes that are involved in mitochondrial energy metabolism (Wikipedia). Cardiolipin biosynthesis occurs mainly in the mitochondria, but there also exists an alternative synthesis route for CDP-diacylglycerol that takes place in the endoplasmic reticulum. This second route may supplement this pathway. All membrane-localized enzymes are coloured dark green in the image. First, dihydroxyacetone phosphate (or glycerone phosphate) from glycolysis is used by the cytosolic enzyme glycerol-3-phosphate dehydrogenase [NAD(+)] to synthesize sn-glycerol 3-phosphate. Second, the mitochondrial outer membrane enzyme glycerol-3-phosphate acyltransferase esterifies an acyl-group to the sn-1 position of sn-glycerol 3-phosphate to form 1-acyl-sn-glycerol 3-phosphate (lysophosphatidic acid or LPA). Third, the enzyme 1-acyl-sn-glycerol-3-phosphate acyltransferase converts LPA into phosphatidic acid (PA or 1,2-diacyl-sn-glycerol 3-phosphate) by esterifying an acyl-group to the sn-2 position of the glycerol backbone. PA is then transferred to the inner mitochondrial membrane to continue cardiolipin synthesis. Fourth, magnesium-dependent phosphatidate cytidylyltransferase catalyzes the conversion of PA into CDP-diacylglycerol. Fifth, CDP-diacylglycerol--glycerol-3-phosphate 3-phosphatidyltransferase synthesizes phosphatidylglycerophosphate (PGP). Sixth, phosphatidylglycerophosphatase and protein-tyrosine phosphatase dephosphorylates PGP to form phosphatidylglycerol (PG). Last, cardiolipin synthase catalyzes the synthesis of cardiolipin by transferring a phosphatidyl group from a second CDP-diacylglycerol to PG. It requires a divalent metal cation cofactor.

## References
PMID 3027100, PMID 3755721, PMID 3015943, PMID 1721057, PMID 16682971, PMID 16141072